Jerby2010_Liver_Metabolism (synthetichealth/synthea): Folate Metabolism
Organism: Homo sapiens
41 reactions and 12 genes.

reaction | equation | compartment | EC | gene rule | PMID
MTHFR3: 5,10-methylenetetrahydrofolatereductase (NADPH) | 2 H+ + 5,10-Methylenetetrahydrofolate + NADPH -> 5-Methyltetrahydrofolate + NADP+ | cytoplasm | 1.5.1.20 | MTHFR | -
MTHFDm: methylenetetrahydrofolate dehydrogenase (NADP), mitochondrial | 5,10-Methylenetetrahydrofolate + NADP+ <-> 5,10-Methenyltetrahydrofolate + NADPH | mitochondrion | 1.5.1.5 | (MTHFD1L) or (MTHFD2) | -
MTHFCm: methenyltetrahydrifikate cyclohydrolase, mitochondrial | H2O + 5,10-Methenyltetrahydrofolate <-> 10-Formyltetrahydrofolate + H+ | mitochondrion | 1.5.1.15, 3.5.4.9 | (MTHFD1L) or (MTHFD2) | -
FTHFLm: formate-tetrahydrofolate ligase, mitochondrial | ATP + Formate + 5,6,7,8-Tetrahydrofolate <-> 10-Formyltetrahydrofolate + ADP + Phosphate | mitochondrion | - | MTHFD1L | -
FPGS7m: folylpolyglutamate synthetase (10fthf), mitochondrial | 10-Formyltetrahydrofolate + 4 ATP + 4 L-Glutamate -> 10-formyltetrahydrofolate-[Glu](5) + 4 ADP + 4 H+ + 4 Phosphate | mitochondrion | - | FPGS | -
FPGS8m: folylpolyglutamate synthetase (10fthf), mitochondrial | 10-formyltetrahydrofolate-[Glu](5) + ATP + L-Glutamate -> 10-formyltetrahydrofolate-[Glu](6) + ADP + H+ + Phosphate | mitochondrion | - | FPGS | -
FPGS9m: folylpolyglutamate synthetase (10fthf), mitochondrial | 10-formyltetrahydrofolate-[Glu](6) + ATP + L-Glutamate -> 10-formyltetrahydrofolate-[Glu](7) + ADP + H+ + Phosphate | mitochondrion | - | FPGS | -
MTHFD2m: methylenetetrahydrofolate dehydrogenase (NAD), mitochondrial | 5,10-Methylenetetrahydrofolate + NAD+ <-> 5,10-Methenyltetrahydrofolate + NADH | mitochondrion | 1.5.1.15 | MTHFD2 | -
FTHFCL: 5-formethyltetrahydrofolate cyclo-ligase | 5-Formyltetrahydrofolate + ATP -> ADP + 5,10-Methenyltetrahydrofolate + Phosphate | cytoplasm | 6.3.3.2 | MTHFS | -
MTHFD: methylenetetrahydrofolate dehydrogenase (NADP) | 5,10-Methylenetetrahydrofolate + NADP+ <-> 5,10-Methenyltetrahydrofolate + NADPH | cytoplasm | 1.5.1.5 | MTHFD1 | -
MTHFC: methenyltetrahydrofolate cyclohydrolase | H2O + 5,10-Methenyltetrahydrofolate <-> 10-Formyltetrahydrofolate + H+ | cytoplasm | 1.5.1.15, 3.5.4.9 | (MTHFD1) or (MTHFD2P1) or (MTHFD2L) | -
FTHFL: formate-tetrahydrofolate ligase | ATP + Formate + 5,6,7,8-Tetrahydrofolate <-> 10-Formyltetrahydrofolate + ADP + Phosphate | cytoplasm | - | (MTHFD1) or (LOC286297) | -
FPGS7: folylpolyglutamate synthetase (10fthf) | 10-Formyltetrahydrofolate + 4 ATP + 4 L-Glutamate -> 10-formyltetrahydrofolate-[Glu](5) + 4 ADP + 4 H+ + 4 Phosphate | cytoplasm | - | FPGS | -
FPGS8: folylpolyglutamate synthetase (10fthf) | 10-formyltetrahydrofolate-[Glu](5) + ATP + L-Glutamate -> 10-formyltetrahydrofolate-[Glu](6) + ADP + H+ + Phosphate | cytoplasm | - | FPGS | -
FPGS9: folylpolyglutamate synthetase (10fthf) | 10-formyltetrahydrofolate-[Glu](6) + ATP + L-Glutamate -> 10-formyltetrahydrofolate-[Glu](7) + ADP + H+ + Phosphate | cytoplasm | - | FPGS | -
GGH-7DHFl: Gamma-glutamyl hydrolase (7DHF), lysosomal | heptaglutamyl folate (DHF) + H2O -> haxglutamyl folate (DHF) + L-Glutamate | lysosome | - | GGH | -
GGH-6DHFl: Gamma-glutamyl hydrolase (6DHF), lysosomal | haxglutamyl folate (DHF) + H2O -> pentaglutamyl folate (DHF) + L-Glutamate | lysosome | - | GGH | -
GGH-5DHFl: Gamma-glutamyl hydrolase (5DHF), lysosomal | pentaglutamyl folate (DHF) + 4 H2O -> 7,8-Dihydrofolate + 4 L-Glutamate | lysosome | - | GGH | -
GGH-10FTHF7GLUl: Gamma-glutamyl hydrolase (10FTHF7GLU), lysosomal | 10-formyltetrahydrofolate-[Glu](7) + H2O -> 10-formyltetrahydrofolate-[Glu](6) + L-Glutamate | lysosome | - | GGH | -
GGH-10FTHF6GLUl: Gamma-glutamyl hydrolase (10FTHF6GLU), lysosomal | 10-formyltetrahydrofolate-[Glu](6) + H2O -> 10-formyltetrahydrofolate-[Glu](5) + L-Glutamate | lysosome | - | GGH | -
GGH-10FTHF5GLUl: Gamma-glutamyl hydrolase (10FTHF5GLU), lysosomal | 10-formyltetrahydrofolate-[Glu](5) + 4 H2O -> 10-Formyltetrahydrofolate + 4 L-Glutamate | lysosome | - | GGH | -
GGH-5DHFe: Gamma-glutamyl hydrolase (5DHF), extracellular | pentaglutamyl folate (DHF) + 4 H2O -> 7,8-Dihydrofolate + 4 L-Glutamate | extracellular | - | GGH | -
FOLR2: folate reductase | Folate + NADPH -> 7,8-Dihydrofolate + NADP+ | cytoplasm | 1.5.1.3 | DHFR | -
FPGS4: folylpolyglutamate synthetase (DHF) | 4 ATP + 7,8-Dihydrofolate + 4 L-Glutamate -> pentaglutamyl folate (DHF) + 4 ADP + 4 H+ + 4 Phosphate | cytoplasm | - | FPGS | -
FPGS5: folylpolyglutamate  synthetase (DHF) | pentaglutamyl folate (DHF) + ATP + L-Glutamate -> haxglutamyl folate (DHF) + ADP + H+ + Phosphate | cytoplasm | - | FPGS | -
FPGS6: folylpolyglutamate synthetase (DHF) | haxglutamyl folate (DHF) + ATP + L-Glutamate -> heptaglutamyl folate (DHF) + ADP + H+ + Phosphate | cytoplasm | - | FPGS | -
DHFR: dihydrofolate reductase | 7,8-Dihydrofolate + H+ + NADPH <-> NADP+ + 5,6,7,8-Tetrahydrofolate | cytoplasm | 1.5.1.3 | DHFR | -
FPGS: folylpolyglutamate synthetase | 4 ATP + 4 L-Glutamate + 5,6,7,8-Tetrahydrofolate -> pentaglutamyl folate (THF) + 4 ADP + 4 H+ + 4 Phosphate | cytoplasm | - | FPGS | -
FPGS2: folylpolyglutamate synthetase | pentaglutamyl folate (THF) + ATP + L-Glutamate -> hexaglutamyl folate (THF) + ADP + H+ + Phosphate | cytoplasm | - | FPGS | -
FPGS3: folylpolyglutamate synthetase | hexaglutamyl folate (THF) + ATP + L-Glutamate -> heptaglutamyl folate (THF) + ADP + H+ + Phosphate | cytoplasm | - | FPGS | -
FPGSm: folylpolyglutamate synthetase, mitochondrial | 4 ATP + 4 L-Glutamate + 5,6,7,8-Tetrahydrofolate -> pentaglutamyl folate (THF) + 4 ADP + 4 H+ + 4 Phosphate | mitochondrion | - | FPGS | -
FPGS2m: folylpolyglutamate synthetase, mitochondrial | pentaglutamyl folate (THF) + ATP + L-Glutamate -> hexaglutamyl folate (THF) + ADP + H+ + Phosphate | mitochondrion | - | FPGS | -
FPGS3m: folylpolyglutamate synthetase, mitochondrial | hexaglutamyl folate (THF) + ATP + L-Glutamate -> heptaglutamyl folate (THF) + ADP + H+ + Phosphate | mitochondrion | - | FPGS | -
FTCD: formimidoyltransferase cyclodeaminase | 5-Formiminotetrahydrofolate + 2 H+ -> 5,10-Methenyltetrahydrofolate + Ammonium | cytoplasm | 4.3.1.4 | (FTCD) or (FTCD) | -
GGH-5THFe: Gamma-glutamyl hydrolase (5THF), extracellular | pentaglutamyl folate (THF) + 4 H2O -> 4 L-Glutamate + 5,6,7,8-Tetrahydrofolate | extracellular | - | GGH | -
GGH-7THFl: Gamma-glutamyl hydrolase (7THF), lysosomal | heptaglutamyl folate (THF) + H2O -> hexaglutamyl folate (THF) + L-Glutamate | lysosome | - | GGH | -
GGH-6THFl: Gamma-glutamyl hydrolase (6THF), lysosomal | hexaglutamyl folate (THF) + H2O -> pentaglutamyl folate (THF) + L-Glutamate | lysosome | - | GGH | -
GGH-5THFl: Gamma-glutamyl hydrolase (5THF), lysosomal | pentaglutamyl folate (THF) + 4 H2O -> 4 L-Glutamate + 5,6,7,8-Tetrahydrofolate | lysosome | - | GGH | -
FPGS4m: folylpolyglutamate synthetase (DHF), mitochondrial | 4 ATP + 7,8-Dihydrofolate + 4 L-Glutamate -> pentaglutamyl folate (DHF) + 4 ADP + 4 H+ + 4 Phosphate | mitochondrion | - | FPGS | -
FPGS5m: folylpolyglutamate  synthetase (DHF), mitochondrial | pentaglutamyl folate (DHF) + ATP + L-Glutamate -> haxglutamyl folate (DHF) + ADP + H+ + Phosphate | mitochondrion | - | FPGS | -
FPGS6m: folylpolyglutamate synthetase (DHF), mitochondrial | haxglutamyl folate (DHF) + ATP + L-Glutamate -> heptaglutamyl folate (DHF) + ADP + H+ + Phosphate | mitochondrion | - | FPGS | -